# Cardiolipin Biosynthesis CL(18:1(9Z)/18:2(9Z,12Z)/20:4(5Z,8Z,11Z,14Z)/20:4(5Z,8Z,11Z,14Z)) (SMP0079313, PW080329)

Organism: Bos taurus
Category: Metabolic

## Summary
Cardiolipin (CL) is an important component of the inner mitochondrial membrane where it constitutes about 20% of the total lipid composition. It is essential for the optimal function of numerous enzymes that are involved in mitochondrial energy metabolism. (Wikipedia) Cardiolipin biosynthesis occurs mainly in the mitochondria, but there also exists an alternative synthesis route for CDP-diacylglycerol that takes place in the endoplasmic reticulum. This second route may supplement this pathway. All membrane-localized enzymes are coloured dark green in the image. First, dihydroxyacetone phosphate (or glycerone phosphate) from glycolysis is used by the cytosolic enzyme glycerol-3-phosphate dehydrogenase [NAD(+)] to synthesize sn-glycerol 3-phosphate. Second, the mitochondrial outer membrane enzyme glycerol-3-phosphate acyltransferase esterifies an acyl-group to the sn-1 position of sn-glycerol 3-phosphate to form 1-acyl-sn-glycerol 3-phosphate (lysophosphatidic acid or LPA). Third, the enzyme 1-acyl-sn-glycerol-3-phosphate acyltransferase converts LPA into phosphatidic acid (PA or 1,2-diacyl-sn-glycerol 3-phosphate) by esterifying an acyl-group to the sn-2 position of the glycerol backbone. PA is then transferred to the inner mitochondrial membrane to continue cardiolipin synthesis. Fourth, magnesium-dependent phosphatidate cytidylyltransferase catalyzes the conversion of PA into CDP-diacylglycerol. Fifth, CDP-diacylglycerol--glycerol-3-phosphate 3-phosphatidyltransferase synthesizes phosphatidylglycerophosphate (PGP). Sixth, phosphatidylglycerophosphatase and protein-tyrosine phosphatase dephosphorylates PGP to form phosphatidylglycerol (PG). Last, cardiolipin synthase catalyzes the synthesis of cardiolipin by transferring a phosphatidyl group from a second CDP-diacylglycerol to PG. It requires a divalent metal cation cofactor.

## Reactions
1. NADH + Dihydroxyacetone phosphate + Hydrogen Ion => NAD + Glycerol 3-phosphate; catalysed by Glycerol-3-phosphate dehydrogenase [NAD(+)], cytoplasmic (GPD1)
2. Oleoyl-CoA + Glycerol 3-phosphate => Coenzyme A + LPA(18:1(9Z)/0:0); catalysed by Dihydroxyacetone phosphate acyltransferase (GNPAT)
3. Linoleoyl-CoA + LPA(18:1(9Z)/0:0) => Coenzyme A + PA(18:1(9Z)/18:2(9Z,12Z)); catalysed by 1-acyl-sn-glycerol-3-phosphate acyltransferase delta (AGPAT4)
4. Transport: PA(18:1(9Z)/18:2(9Z,12Z)) [Mitochondrial Outer Membrane] => PA(18:1(9Z)/18:2(9Z,12Z)) [Mitochondrial Inner Membrane]
5. Cytidine triphosphate + PA(18:1(9Z)/18:2(9Z,12Z)) => CDP-DG(18:1(9Z)/18:2(9Z,12Z)) + Pyrophosphate; catalysed by Phosphatidate cytidylyltransferase 2 (CDS2); EC 2.7.7.41
6. CDP-DG(18:1(9Z)/18:2(9Z,12Z)) + Glycerol 3-phosphate => Cytidine monophosphate + PGP(18:1(9Z)/18:2(9Z,12Z)); catalysed by CDP-diacylglycerol--glycerol-3-phosphate 3-phosphatidyltransferase, mitochondrial (PGS1); EC 2.7.8.5
7. Water + PGP(18:1(9Z)/18:2(9Z,12Z)) => PG(18:1(9Z)/18:2(9Z,12Z)) + Phosphate; catalysed by Protein tyrosine phosphatase, mitochondrial 1 (PTPMT1)
8. PG(18:1(9Z)/18:2(9Z,12Z)) + CDP-DG(20:4(5Z,8Z,11Z,14Z)/20:4(5Z,8Z,11Z,14Z)) => Cytidine monophosphate + CL(18:1(9Z)/18:2(9Z,12Z)/20:4(5Z,8Z,11Z,14Z)/20:4(5Z,8Z,11Z,14Z)); catalysed by CRLS1 protein (CRLS1)

## Linked pathways
Glycolysis via Dihydroxyacetone phosphate

## Proteins
Glycerol-3-phosphate dehydrogenase [NAD(+)], cytoplasmic (GPD1, Q5EA88); Phosphatidate cytidylyltransferase 2 (CDS2, A0JNC1); Dihydroxyacetone phosphate acyltransferase (GNPAT, A4IF87); CDP-diacylglycerol--glycerol-3-phosphate 3-phosphatidyltransferase, mitochondrial (PGS1, Q2KJ28); CRLS1 protein (CRLS1, A5PJS7); Protein tyrosine phosphatase, mitochondrial 1 (PTPMT1, Q2NKZ7); 1-acyl-sn-glycerol-3-phosphate acyltransferase delta (AGPAT4, Q5E9R2)

## Metabolites
CDP-DG(18:1(9Z)/18:2(9Z,12Z)); CDP-DG(20:4(5Z,8Z,11Z,14Z)/20:4(5Z,8Z,11Z,14Z)); CL(18:1(9Z)/18:2(9Z,12Z)/20:4(5Z,8Z,11Z,14Z)/20:4(5Z,8Z,11Z,14Z)); Coenzyme A; Cytidine monophosphate; Cytidine triphosphate; Dihydroxyacetone phosphate; Glycerol 3-phosphate; Hydrogen Ion; LPA(18:1(9Z)/0:0); Linoleoyl-CoA; NAD; NADH; Oleoyl-CoA; PA(18:1(9Z)/18:2(9Z,12Z)); PG(18:1(9Z)/18:2(9Z,12Z)); PGP(18:1(9Z)/18:2(9Z,12Z)); Phosphate; Pyrophosphate; Water